A KEGG organism pathway
Organism: Macrococcus sp. IME1552 (Prokaryotes > Bacteria > Bacilli > Macrococcus)
The steps and any description are KEGG's general ones. This genome's genes are matched to them by orthology.

Reaction sequence 1:
(1) Nitrate => Nitrite. Nitrite + Acceptor + H2O <=> Nitrate + Reduced acceptor (R00798, EC 1.7.99.-). Catalysed by nitrate reductase / nitrite oxidoreductase, alpha subunit: BHM04_09575; nitrate reductase / nitrite oxidoreductase, beta subunit: BHM04_09570; nitrate reductase gamma subunit: BHM04_09560. Alternatively: Nitrate + Hydroquinone <=> Nitrite + Quinone + H2O (R09497, EC 1.7.5.1). Catalysed by nitrate reductase / nitrite oxidoreductase, alpha subunit: BHM04_09575; nitrate reductase / nitrite oxidoreductase, beta subunit: BHM04_09570; nitrate reductase gamma subunit: BHM04_09560.
(2) Nitrite => Ammonia. Ammonia + 3 NAD+ + 2 H2O <=> Nitrite + 3 NADH + 3 H+ (R00787, EC 1.7.1.4). Catalysed by nitrite reductase [NAD(P)H] small subunit: BHM04_02170; nitrite reductase [NAD(P)H] large subunit: BHM04_02165.

Name of this pathway: Nitrogen cycle - Macrococcus sp. IME1552
KEGG pathway macr01310
Class: Pathway map
